One subsystem of Lactobacillus crispatus strain VMC4 (Tjmoutinho/Lactobacillus), a genome-scale metabolic model of Lactobacillus crispatus: 8 reactions and 7 genes.
The model file names no subsystems; reactions are grouped by the subsystem or pathway that their identifiers have in BiGG, VMH, KEGG or MetaCyc, so a group may be only a fragment of its pathway.

1. Nicotinamide amidohydrolase, EC 3.5.1.19, 3.5.1.4
   H2O + Nicotinamide → NH3 + Niacin  (cytosol)
   Genes: 47770_._29_._peg_._2126

2. Nicotinate D-ribonucleotide:diphosphate phosphoribosyltransferase, EC 2.4.2.11
   PPi + Nicotinate ribonucleotide ⇌ PRPP + Niacin  (cytosol)
   Genes: 47770_._29_._peg_._2458

3. Nicotinate-nucleotide:pyrophosphate phosphoribosyltransferase (carboxylating), EC 2.4.2.19
   H+ + PRPP + Quinolinate → CO2 + PPi + Nicotinate ribonucleotide  (cytosol)
   Genes: 47770_._29_._peg_._427

4. ATP:nicotinamide-nucleotide adenylyltransferase, EC 2.7.7.1, 2.7.7.18
   ATP + Nicotinate ribonucleotide ⇌ PPi + Deamido-NAD  (cytosol)
   Genes: 47770_._29_._peg_._1556 or 47770_._29_._peg_._1556

5. deamido-NAD+:ammonia ligase (AMP-forming), EC 6.3.1.5, 6.3.5.1
   ATP + NH3 + Deamido-NAD → NAD + PPi + AMP + 2 H+  (cytosol)
   Genes: 47770_._29_._peg_._2459

6. ATP:N-ribosylnicotinamide 5'-phosphotransferase, EC 2.7.1.22
   ATP + N-Ribosylnicotinamide ⇌ ADP + H+ + Nicotinamide ribonucleotide  (cytosol)
   Genes: 47770_._29_._peg_._1166

7. ATP:nicotinamide-nucleotide adenylyltransferase, EC 2.7.7.1, 2.7.7.18
   ATP + Nicotinamide ribonucleotide ⇌ NAD + PPi  (cytosol)
   Genes: 47770_._29_._peg_._1556

8. ATP:NAD+ 2'-phosphotransferase, EC 2.7.1.23
   ATP + NAD ⇌ NADP + ADP + H+  (cytosol)
   Genes: 47770_._29_._peg_._349

Subsystem: Nicotinate and nicotinamide metabolism